Organism: Saccharomyces cerevisiae S288C
Source: YMDB

## Reactions of these enzymes among the pathway's metabolites
1. PA(10:0/10:0) + Hydrogen Ion + Cytidine triphosphate => Pyrophosphate + CDP-DG(10:0/10:0); enzyme: Phosphatidate cytidylyltransferase (CDS1), Phosphatidate cytidylyltransferase, mitochondrial (TAM41)
2. CDP-DG(10:0/10:0) + Glycerol 3-phosphate => PGP(10:0/10:0) + hydron + Cytidine monophosphate; enzyme: CDP-diacylglycerol--glycerol-3-phosphate 3-phosphatidyltransferase (PGS1)
3. PGP(10:0/10:0) + water => phosphate + PG(10:0/10:0); enzyme: Phosphatidylglycerophosphatase GEP4, mitochondrial (GEP4)
4. PG(10:0/10:0) + CDP-DG(16:0/16:0) => Cytidine monophosphate + Hydrogen Ion + CL(10:0/10:0/18:1(9Z)/22:1(11Z)); enzyme: Cardiolipin synthase (CRD1)
5. CL(10:0/10:0/18:1(9Z)/22:1(11Z)) => 1-MLCL(0:0/10:0/10:0/18:1(9Z)); enzyme: Cld1p (N1P9W4)
6. 2-MLCL(10:0/10:0/18:1(9Z)/0:0) => CL(10:0/10:0/18:1(9Z)/22:1(11Z)); enzyme: Taz1p (N1NWI7)

## Proteins
Probable 1-acyl-sn-glycerol-3-phosphate acyltransferase (SLC1, YDL052C, P33333); Glycerol-3-phosphate O-acyltransferase 1 (GPT1, YBL011W, P32784); Glycerol-3-phosphate O-acyltransferase 2 (GPT2, YKR067W, P36148); Lysophospholipid acyltransferase (ALE1, YOR175C, Q08548); CDP-diacylglycerol--glycerol-3-phosphate 3-phosphatidyltransferase (PGS1, YCL004W, P25578); Phosphatidate cytidylyltransferase (CDS1, YBR029C, P38221); Cardiolipin synthase (CRD1, YDL142C, Q07560); Lipase 5 (TGL5, YOR081C, Q12043); Lipase 4 (TGL4, YKR089C, P36165); Phosphatidylglycerophosphatase GEP4, mitochondrial (GEP4, YHR100C, P38812); Taz1p (N1NWI7); Cld1p (N1P9W4); Mitochondrial distribution and morphology protein 35 (MDM35, YKL053C-A, O60200); Mitochondrial distribution and morphology protein 10 (MDM10, YAL010C, P18409); Maintenance of mitochondrial morphology protein 1 (MMM1, YLL006W, P41800); Mitochondrial distribution and morphology protein 34 (MDM34, YGL219C, P53083); Phosphatidate cytidylyltransferase, mitochondrial (TAM41, YGR046W, P53230); Protein UPS1, mitochondrial (UPS1, YLR193C, Q05776); Lysophosphatidic acid:oleoyl-CoA acyltransferase 1 (LOA1, YPR139C, Q06508); Mitochondrial distribution and morphology protein 12 (MDM12, YOL009C, Q92328)

## Metabolites
Coenzyme A; Glycerol 3-phosphate; Pyrophosphate; LPA(16:0/0:0); Cytidine triphosphate; Palmityl-CoA; Dihydroxyacetone phosphate; Cytidine monophosphate; NADPH; NADP; hexadec-2-enoyl-CoA; palmitoyl-CoA; hydron; water; phosphate; PA(16:0/16:1(9Z)); CL(10:0/10:0/18:1(9Z)/22:1(11Z)); 1-MLCL(0:0/10:0/10:0/18:1(9Z)); 2-MLCL(10:0/10:0/18:1(9Z)/0:0); CDP-DG(10:0/10:0); CDP-DG(16:0/16:0); PA(10:0/10:0); Glycerone phosphate; PG(10:0/10:0); PGP(10:0/10:0)

Pathway: Cardiolipin Biosynthesis CL(10:0/10:0/18:1(9Z)/22:1(11Z)) (PW003609)